AGORA2 Streptococcus agalactiae MRI Z1 199: Folate metabolism
Organism: Streptococcus agalactiae MRI Z1 199
29 reactions and 30 genes.

reaction | equation | compartment | EC | gene rule | PMID
ADCS: 4-amino-4-deoxychorismate synthase | chorismate + L-glutamine => 4-amino-4-deoxychorismate + L-glutamate | cytosol | 2.6.1.85 | 1154836.3.1186_21.peg or 1154836.3.341_22.peg | -
ADCL: 4-aminobenzoate synthase | 4-amino-4-deoxychorismate => 4-Aminobenzoate + H+ + Pyruvate | cytosol | 4.1.3.38 | 1154836.3.341_22.peg | -
DHPS: dihydropteroate synthase | 2-Amino-4-hydroxy-6-hydroxymethyl-7,8-dihydropteridine + 4-Aminobenzoate => Dihydropteroate + H2O | cytosol | 2.5.1.15 | (SAG0112_RS114455 or WP_000690163.1) or aroA [WP_000772014.1] | -
DHFS: dihydrofolate synthase | ATP + Dihydropteroate + L-glutamate => ADP + 7,8-Dihydrofolate + H+ + phosphate | cytosol | 6.3.2.12 | 1154836.3.1223_11_19.peg | -
DHFOR2: dihydrofolate reductase | 7,8-Dihydrofolate + NADP+ <=> Folate + NADPH | cytosol | 1.5.1.3 | QOR44_RS06445 [WP_000166043.1] or SAG0112_RS117995 or WP_000358407.1 | -
DHFR: Dihydrofolate Reductase | 7,8-Dihydrofolate + H+ + NADPH <=> NADP+ + 5,6,7,8-Tetrahydrofolate | cytosol | 1.5.1.3 | 1154836.3.509_12.peg | -
5MTHFGLUNFT: 5-Formyltetrahydrofolate:L-glutamate N-formiminotransferase | 5-formyltetrahydrofolate(2-) + L-glutamate <=> H+ + N-Formyl-L-glutamate + 5,6,7,8-Tetrahydrofolate | cytosol | - | fmt [WP_000163893.1] or SAG0112_RS120215 | -
FPGS_tm: TetrahydrofolateL-glutamate gamma-ligase (ADP-forming) | ATP + L-glutamate + 5,6,7,8-Tetrahydrofolate => ADP + H+ + phosphate + Tetrahydrofolyl-[Glu](2) | cytosol | 6.3.2.17 | 1154836.3.1223_11_19.peg | -
FTHFL: Formate-Tetrahydrofolate Ligase | ATP + Formate + 5,6,7,8-Tetrahydrofolate => 10-Formyltetrahydrofolate + ADP + phosphate | cytosol | 6.3.2.17 | SAG0112_RS114375 or WP_000845307.1 | -
FPGS7: Folylpolyglutamate Synthetase (10Fthf) | 10-Formyltetrahydrofolate + ATP + 4 L-glutamate => 10-formyltetrahydrofolate-[Glu](5) + ADP + 3 H2O + H+ + phosphate | cytosol | 6.3.2.17 | (SAG0112_RS114465 or WP_000222112.1) and SAG0112_RS114465 | -
MTHFC: Methenyltetrahydrofolate Cyclohydrolase | H2O + 5,10-Methenyltetrahydrofolate <=> 10-Formyltetrahydrofolate + H+ | cytosol | 3.5.4.9 | (SAG0112_RS114375 or WP_000845307.1) or (SAG0112_RS114770 and SAG0112_RS114770) | -
GLUFORT: Glutamate formiminotransferase (EC 2.1.2.5) @ Glutamate formyltransferase | 5-Formiminotetrahydrofolate + L-glutamate <=> N-Formimidoyl-L-glutamate + H+ + 5,6,7,8-Tetrahydrofolate | cytosol | 2.1.2.5 | SAG0112_RS120215 or fmt [WP_000163893.1] | -
GLYCL: Glycine Cleavage System | Glycine + NAD+ + 5,6,7,8-Tetrahydrofolate => CO2 + 5,10-Methylenetetrahydrofolate + NADH + Ammonium | cytosol | 2.1.2.10 | SAG0112_RS116030 or WP_000686116.1 | -
METFR: methylenetetrahydrofolate reductase NADPH2 | 5-Methyltetrahydrofolate + NADP+ <=> 2 H+ + 5,10-Methylenetetrahydrofolate + NADPH | cytosol | 1.5.1.20 | SAG0112_RS112865 | -
MTHFD: Methylenetetrahydrofolate Dehydrogenase (NADP) | 5,10-Methylenetetrahydrofolate + NADP+ <=> 5,10-Methenyltetrahydrofolate + NADPH | cytosol | 1.5.1.5 | SAG0112_RS114770 and SAG0112_RS114770 | -
FOMETR: aminomethyltransferase | 5-formyltetrahydrofolate(2-) + H+ <=> H2O + 5,10-Methenyltetrahydrofolate | cytosol | - | WP_000686116.1 or SAG0112_RS116030 | -
THFHL: rxn03005 | N2-Formyl-N1-(5-phospho-D-ribosyl)glycinamide + 2 H+ + 5,6,7,8-Tetrahydrofolate <=> N1-(5-Phospho-D-ribosyl)glycinamide + H2O + 5,10-Methenyltetrahydrofolate | cytosol | - | WP_000686116.1 or SAG0112_RS116030 | -
FOLD3: dihydropteroate synthase | 2-Amino-4-hydroxy-6-hydroxymethyl-7,8-dihydropteridine diphosphate + 4-Aminobenzoate => Dihydropteroate + Diphosphate | cytosol | 2.5.1.15 | 1154836.3.1225.peg | -
AKP1: alkaline phosphatase (Dihydroneopterin) | 7,8-dihydroneopterin 3-triphosphate(4-) + 3 H2O => Dihydroneopterin + 2 H+ + 3 phosphate | cytosol | 3.1.3.1 | QOR44_RS06790 [WP_000721261.1] | -
DHNPA: dihydroneopterin aldolase | Dihydroneopterin => 2-Amino-4-hydroxy-6-hydroxymethyl-7,8-dihydropteridine + glycolaldehyde | cytosol | 4.1.2.25 | 1154836.3.1226_7.peg | -
HPPK: 2-amino-4-hydroxy-6-hydroxymethyldihydropteridine diphosphokinase | 2-Amino-4-hydroxy-6-hydroxymethyl-7,8-dihydropteridine + ATP => 2-Amino-4-hydroxy-6-hydroxymethyl-7,8-dihydropteridine diphosphate + AMP + H+ | cytosol | 2.7.6.3 | 1154836.3.1227.peg | -
DAPMDH: Meso-diaminopimelate D-dehydrogenase | meso-2,6-Diaminoheptanedioate + H2O + NADP+ <=> H+ + L-2-Amino-6-oxopimelate + NADPH + Ammonium | cytosol | 1.4.1.16 | WP_000647008.1 or WP_017647538.1 or WP_000200433.1 | -
DNTPPA: Dihydroneopterin triphosphate pyrophosphatase | 7,8-dihydroneopterin 3-triphosphate(4-) + H2O => Dihydroneopterin monophosphate + H+ + Diphosphate | cytosol | 3.6.1.- | - | -
DNMPPA: Dihydroneopterin monophosphate dephosphorylase | Dihydroneopterin monophosphate + H2O => Dihydroneopterin + phosphate | cytosol | 3.6.1.- | - | -
FTHFCL: 5-Formethyltetrahydrofolate Cyclo-Ligase | 5-formyltetrahydrofolate(2-) + ATP => ADP + 5,10-Methenyltetrahydrofolate + phosphate | cytosol | 6.3.3.2 | SAG0112_RS117135 or WP_000412417.1 | -
r0120: GTP 7, 8-8, 9-Dihydrolase | GTP + H2O => Formamidopyrimidine nucleoside triphosphate | cytosol | 3.5.4.16 | SAG0112_RS114460 | -
r0775: Formamidopyrimidine Nucleoside Triphosphate 7, 8-8, 9-Dihydrolase | Formamidopyrimidine nucleoside triphosphate + H2O => 2,5-Diaminopyrimidine nucleoside triphosphate + Formate + H+ | cytosol | 3.5.4.16 | SAG0112_RS114460 | -
r0777: GTP 7, 8-8, 9-Dihydrolase | 2,5-Diaminopyrimidine nucleoside triphosphate => 2,5-Diamino-6-(5-triphosphoryl-3,4-trihydroxy-2-oxopentyl)- amino-4-oxopyrimidine | cytosol | 3.5.4.16 | SAG0112_RS114460 | -
r0708: 2-Amino-4-Hydroxy-6- (Erythro-1, 2, 3-Trihydroxypropyl) Dihydropteridine Triphosphate 7, 8-8, 9-Dihydrolase | 7,8-dihydroneopterin 3-triphosphate(4-) + H2O => 2,5-Diamino-6-(5-triphosphoryl-3,4-trihydroxy-2-oxopentyl)- amino-4-oxopyrimidine | cytosol | 3.5.4.16 | SAG0112_RS114460 | -